Pathway: Microbial metabolism in diverse environments - Salmonella enterica subsp. enterica serovar Typhi CT18 (part 1 of 2)
KEGG pathway sty01120
Organism: Salmonella enterica subsp. enterica serovar Typhi CT18 (Prokaryotes > Bacteria > Enterobacteria > Salmonella)
Projected from a reference pathway through KEGG orthologs, so not all of it need apply to this organism.
Class: Pathway map

## Pentose phosphate pathway (Pentose phosphate cycle) (module M00004, complete in this genome)
1) beta-D-Glucose 6-phosphate <=> D-Glucono-1,5-lactone 6-phosphate. beta-D-Glucose 6-phosphate + NADP+ <=> D-Glucono-1,5-lactone 6-phosphate + NADPH + H+ (R02736, EC 1.1.1.363, 1.1.1.49). Catalysed by glucose-6-phosphate 1-dehydrogenase: zwf (STY2094). Alternatively: beta-D-Glucose 6-phosphate + NAD+ <=> D-Glucono-1,5-lactone 6-phosphate + NADH + H+ (R10907, EC 1.1.1.363). Catalysed by glucose-6-phosphate 1-dehydrogenase: zwf.
2) D-Glucono-1,5-lactone 6-phosphate <=> 6-Phospho-D-gluconate. D-Glucono-1,5-lactone 6-phosphate + H2O <=> 6-Phospho-D-gluconate (R02035, EC 3.1.1.31). Catalysed by 6-phosphogluconolactonase: ybhE (STY0818).
3) 6-Phospho-D-gluconate <=> D-Ribulose 5-phosphate. 6-Phospho-D-gluconate + NADP+ <=> D-Ribulose 5-phosphate + CO2 + NADPH + H+ (R01528, EC 1.1.1.44). Catalysed by 6-phosphogluconate dehydrogenase: gnd (STY2290). Alternatively: 6-Phospho-D-gluconate + NAD+ <=> D-Ribulose 5-phosphate + CO2 + NADH + H+ (R10221, EC 1.1.1.343). Catalysed by 6-phosphogluconate dehydrogenase: gnd.
4) D-Ribulose 5-phosphate <=> D-Xylulose 5-phosphate (R01529, EC 5.1.3.1). Catalysed by ribulose-phosphate 3-epimerase: STY3790, rpe (STY4313).
5) From the product of step 3: D-Ribulose 5-phosphate <=> D-Ribose 5-phosphate. D-Ribose 5-phosphate <=> D-Ribulose 5-phosphate (R01056, EC 5.3.1.6). Catalysed by ribose 5-phosphate isomerase A: rpiA (STY3219).
6) D-Ribose 5-phosphate + D-Xylulose 5-phosphate <=> Sedoheptulose 7-phosphate + D-Glyceraldehyde 3-phosphate. Sedoheptulose 7-phosphate + D-Glyceraldehyde 3-phosphate <=> D-Ribose 5-phosphate + D-Xylulose 5-phosphate (R01641, EC 2.2.1.1). Catalysed by transketolase: STY2570, STY2571, tktB (STY2711), tktA (STY3236).
7) Sedoheptulose 7-phosphate + D-Glyceraldehyde 3-phosphate <=> D-Erythrose 4-phosphate + D-Fructose 6-phosphate (R08575, EC 2.2.1.2). Catalysed by transaldolase: talB (STY0007), talA (STY2710).
8) D-Erythrose 4-phosphate + D-Xylulose 5-phosphate <=> D-Fructose 6-phosphate + D-Glyceraldehyde 3-phosphate. D-Fructose 6-phosphate + D-Glyceraldehyde 3-phosphate <=> D-Erythrose 4-phosphate + D-Xylulose 5-phosphate (R01067, EC 2.2.1.1). Catalysed by transketolase: STY2570, STY2571, tktB, tktA.
9) D-Fructose 6-phosphate <=> alpha-D-Glucose 6-phosphate. alpha-D-Glucose 6-phosphate <=> D-Fructose 6-phosphate (R13199, EC 5.3.1.9). Catalysed by glucose-6-phosphate isomerase: pgi (STY4417).
10) alpha-D-Glucose 6-phosphate <=> beta-D-Glucose 6-phosphate (R02739, EC 5.3.1.9). Catalysed by glucose-6-phosphate isomerase: pgi.

## Lysine degradation, bacteria, L-lysine => succinate (module M00956, complete in this genome)
1) L-Lysine <=> Cadaverine. L-Lysine <=> Cadaverine + CO2 (R00462, EC 4.1.1.18). Catalysed by lysine decarboxylase: ldcC (STY0259), cadA (STY2806).
2) Cadaverine <=> 5-Aminopentanal. Cadaverine + 2-Oxoglutarate <=> 5-Aminopentanal + L-Glutamate (R12214, EC 2.6.1.82). Catalysed by putrescine aminotransferase: STY3396.
3) 5-Aminopentanal <=> 5-Aminopentanoate. 5-Aminopentanal + NAD+ + H2O <=> 5-Aminopentanoate + NADH + H+ (R12215, EC 1.2.1.19). Catalysed by aminobutyraldehyde dehydrogenase: STY1467.
4) 5-Aminopentanoate <=> 5-Oxopentanoate. 5-Aminopentanoate + 2-Oxoglutarate <=> 5-Oxopentanoate + L-Glutamate (R02274, EC 2.6.1.48). Catalysed by 4-aminobutyrate aminotransferase / (S)-3-amino-2-methylpropionate transaminase / 5-aminovalerate transaminase: gabT (STY2912).
5) 5-Oxopentanoate <=> Glutarate. 5-Oxopentanoate + NAD+ + H2O <=> Glutarate + NADH + H+ (R02401, EC 1.2.1.20). Catalysed by succinate-semialdehyde dehydrogenase / glutarate-semialdehyde dehydrogenase: gabD (STY2911).
6) Glutarate + 2-Oxoglutarate <=> (S)-2-Hydroxyglutarate + Succinate. Glutarate + 2-Oxoglutarate + Oxygen <=> (S)-2-Hydroxyglutarate + Succinate + CO2 (R12216, EC 1.14.11.64). Catalysed by glutarate dioxygenase: STY2909.
7) (S)-2-Hydroxyglutarate <=> 2-Oxoglutarate. (S)-2-Hydroxyglutarate + Quinone <=> 2-Oxoglutarate + Hydroquinone (R12217, EC 1.1.5.13). Catalysed by (S)-2-hydroxyglutarate dehydrogenase: ygaF (STY2910).

## Ascorbate degradation, ascorbate => D-xylulose-5P (module M00550, complete in this genome)
1) Ascorbate <=> L-Ascorbate 6-phosphate. Protein N(pi)-phospho-L-histidine + Ascorbate <=> Protein histidine + L-Ascorbate 6-phosphate (R07671, EC 2.7.1.194). Catalysed by ascorbate PTS system EIIA or EIIAB component: STY2574, sgaA (STY4741); ascorbate PTS system EIIB component: STY0918, STY2573, sgaB (STY4740); ascorbate PTS system EIIC component: STY0917, STY2572, sgaT (STY4739).
2) L-Ascorbate 6-phosphate <=> 3-Dehydro-L-gulonate 6-phosphate. L-Ascorbate 6-phosphate + H2O <=> 3-Dehydro-L-gulonate 6-phosphate (R07677, EC 3.1.1.-). Catalysed by L-ascorbate 6-phosphate lactonase: yjfR (STY4738).
3) 3-Dehydro-L-gulonate 6-phosphate <=> L-Xylulose 5-phosphate. 3-Dehydro-L-gulonate 6-phosphate + H+ <=> L-Xylulose 5-phosphate + CO2 (R07125, EC 4.1.1.85). Catalysed by 3-dehydro-L-gulonate-6-phosphate decarboxylase: sgbH (STY4121), sgaH (STY4742).
4) L-Xylulose 5-phosphate <=> L-Ribulose 5-phosphate. L-Ribulose 5-phosphate <=> L-Xylulose 5-phosphate (R03244, EC 5.1.3.22). Catalysed by L-ribulose-5-phosphate 3-epimerase: sgbU (STY4120), sgaU (STY4743).
5) L-Ribulose 5-phosphate <=> D-Xylulose 5-phosphate (R05850, EC 5.1.3.4). Catalysed by L-ribulose-5-phosphate 4-epimerase: araD (STY0118), sgbE (STY4119), sgaE (STY4744).

## Methylcitrate cycle (module M00982, complete in this genome)
1) Oxaloacetate + Propanoyl-CoA <=> 2-Methylcitrate. 2-Methylcitrate + CoA <=> Propanoyl-CoA + Oxaloacetate + H2O (R00931, EC 2.3.3.5). Catalysed by 2-methylcitrate synthase: prpC (STY0401).
2) 2-Methylcitrate <=> 2-Methyl-trans-aconitate. Reaction R11263. No gene is listed for this step.
3) 2-Methyl-trans-aconitate <=> (Z)-But-2-ene-1,2,3-tricarboxylate. Reaction R11264. No gene is listed for this step.
* Alternative to steps 2-3: 2-Methylcitrate <=> (Z)-But-2-ene-1,2,3-tricarboxylate. 2-Methylcitrate <=> (Z)-But-2-ene-1,2,3-tricarboxylate + H2O (R04424, EC 4.2.1.79). Catalysed by 2-methylcitrate dehydratase: prpD (STY0402).
4) (Z)-But-2-ene-1,2,3-tricarboxylate <=> (2S,3R)-3-Hydroxybutane-1,2,3-tricarboxylate. (2S,3R)-3-Hydroxybutane-1,2,3-tricarboxylate <=> (Z)-But-2-ene-1,2,3-tricarboxylate + H2O (R04425, EC 4.2.1.99). Catalysed by aconitate hydratase 2 / 2-methylisocitrate dehydratase: acnB (STY0181); aconitate hydratase A / 2-methylisocitrate dehydratase: acnA (STY1339).
5) (2S,3R)-3-Hydroxybutane-1,2,3-tricarboxylate <=> Succinate. (2S,3R)-3-Hydroxybutane-1,2,3-tricarboxylate <=> Pyruvate + Succinate (R00409, EC 4.1.3.30). Catalysed by isocitrate/methylisocitrate lyase: aceA (STY4402); methylisocitrate lyase: prpB (STY0400).
6) Succinate <=> Fumarate. Quinone + Succinate <=> Hydroquinone + Fumarate (R02164, EC 1.3.5.1). Catalysed by succinate dehydrogenase flavoprotein subunit: sdhA (STY0777); succinate dehydrogenase iron-sulfur subunit: sdhB (STY0778); succinate dehydrogenase cytochrome b subunit: sdhC (STY0775); succinate dehydrogenase membrane anchor subunit: sdhD (STY0776); succinate dehydrogenase flavoprotein subunit: frdA (STY4703); succinate dehydrogenase iron-sulfur subunit: frdB (STY4702); succinate dehydrogenase subunit C: frdC (STY4701); succinate dehydrogenase subunit D: frdD (STY4700).
7) Fumarate <=> (S)-Malate. (S)-Malate <=> Fumarate + H2O (R01082, EC 4.2.1.2). Catalysed by fumarate hydratase D: ydhZ (STY1732); fumarate hydratase, class I: fumA (STY1654), fumB (STY4499); fumarate hydratase, class II: fumC (STY1653).
8) (S)-Malate <=> Oxaloacetate. (S)-Malate + NAD+ <=> Oxaloacetate + NADH + H+ (R00342, EC 1.1.1.37). Catalysed by malate dehydrogenase: mdh (STY3539).

## Entner-Doudoroff pathway, glucose-6P => glyceraldehyde-3P + pyruvate (module M00008, complete in this genome)
1) beta-D-Glucose 6-phosphate <=> D-Glucono-1,5-lactone 6-phosphate. Reaction R02736 (zwf), as in step 1 of module M00004.
2) D-Glucono-1,5-lactone 6-phosphate <=> 6-Phospho-D-gluconate. Reaction R02035 (ybhE), as in step 2 of module M00004.
3) 6-Phospho-D-gluconate <=> 2-Dehydro-3-deoxy-6-phospho-D-gluconate. 6-Phospho-D-gluconate <=> 2-Dehydro-3-deoxy-6-phospho-D-gluconate + H2O (R02036, EC 4.2.1.12). Catalysed by phosphogluconate dehydratase: edd (STY2093).
4) 2-Dehydro-3-deoxy-6-phospho-D-gluconate <=> D-Glyceraldehyde 3-phosphate + Pyruvate (R05605, EC 4.1.2.14). Catalysed by 2-dehydro-3-deoxyphosphogluconate aldolase / (4S)-4-hydroxy-2-oxoglutarate aldolase: eda (STY2091); 2-dehydro-3-deoxy-phosphogluconate aldolase: STY4018.

## Assimilatory sulfate reduction, sulfate => H2S (module M00176, complete in this genome)
1) Sulfate <=> Adenylyl sulfate. ATP + Sulfate <=> Diphosphate + Adenylyl sulfate (R00529, EC 2.7.7.4). Catalysed by sulfate adenylyltransferase subunit 1: cysN (STY3059); sulfate adenylyltransferase subunit 2: cysD (STY3060).
2) Adenylyl sulfate <=> 3'-Phosphoadenylyl sulfate. ATP + Adenylyl sulfate <=> ADP + 3'-Phosphoadenylyl sulfate (R00509, EC 2.7.1.25). Catalysed by adenylylsulfate kinase: cysC (STY3058).
3) 3'-Phosphoadenylyl sulfate <=> Sulfite. Thioredoxin + 3'-Phosphoadenylyl sulfate <=> Thioredoxin disulfide + Sulfite + Adenosine 3',5'-bisphosphate (R02021, EC 1.8.4.8). Catalysed by phosphoadenosine phosphosulfate reductase: cysH (STY3074).
4) Sulfite <=> Hydrogen sulfide. Hydrogen sulfide + 3 NADP+ + 3 H2O <=> Sulfite + 3 NADPH + 3 H+ (R00858, EC 1.8.1.2). Catalysed by sulfite reductase (NADPH) flavoprotein alpha-component: cysJ (STY3076); sulfite reductase (NADPH) hemoprotein beta-component: cysI (STY3075); anaerobic sulfite reductase subunit C: asrC (STY2796); anaerobic sulfite reductase subunit A: asrA (STY2794); anaerobic sulfite reductase subunit B: asrB (STY2795).

## Dissimilatory nitrate reduction, nitrate => ammonia (module M00530, complete in this genome)
1) Nitrate => Nitrite. Nitrite + Acceptor + H2O <=> Nitrate + Reduced acceptor (R00798, EC 1.7.99.-). Catalysed by nitrate reductase / nitrite oxidoreductase, alpha subunit: narG (STY1288), narZ (STY1488); nitrate reductase / nitrite oxidoreductase, beta subunit: narH (STY1289), narY (STY1487); nitrate reductase gamma subunit: narI (STY1291), narV (STY1485); nitrate reductase (cytochrome): napA (STY2485); nitrate reductase (cytochrome), electron transfer subunit: napB (STY2482). Alternatively: Nitrate + Hydroquinone <=> Nitrite + Quinone + H2O (R09497, EC 1.7.5.1). Catalysed by nitrate reductase / nitrite oxidoreductase, alpha subunit: narG, narZ; nitrate reductase / nitrite oxidoreductase, beta subunit: narH, narY; nitrate reductase gamma subunit: narI, narV. Alternatively: 2 Ferrocytochrome + Nitrate <=> 2 Ferricytochrome + Nitrite + H2O (R03071, EC 1.9.6.1). Catalysed by nitrate reductase (cytochrome): napA.
2) Nitrite <=> Ammonia. Ammonia + 3 NAD+ + 2 H2O <=> Nitrite + 3 NADH + 3 H+ (R00787, EC 1.7.1.15). Catalysed by nitrite reductase (NADH) large subunit: nirB (STY4322); nitrite reductase (NADH) small subunit: nirD (STY4321). Alternatively: Ammonia + 2 H2O + 6 Ferricytochrome c <=> Nitrite + 6 Ferrocytochrome c + 6 H+ (R05712, EC 1.7.2.2). Catalysed by nitrite reductase (cytochrome c-552): nrfA (STY4475).

## Phosphate acetyltransferase-acetate kinase pathway, acetyl-CoA => acetate (module M00579, complete in this genome)
1) Acetyl-CoA <=> Acetyl phosphate. Acetyl-CoA + Orthophosphate <=> CoA + Acetyl phosphate (R00230, EC 2.3.1.8). Catalysed by phosphate acetyltransferase: pta (STY2568).
2) Acetyl phosphate <=> Acetate. ATP + Acetate <=> ADP + Acetyl phosphate (R00315, EC 2.7.2.1). Catalysed by acetate kinase: ackA (STY2567).

## Reductive citrate cycle (Arnon-Buchanan cycle) (module M00173, partly present)
1) Acetyl-CoA <=> Pyruvate. 2 Reduced ferredoxin + Acetyl-CoA + CO2 + 2 H+ <=> 2 Oxidized ferredoxin + Pyruvate + CoA (R01196, EC 1.2.7.1). Catalysed by pyruvate-ferredoxin/flavodoxin oxidoreductase: STY1419. Alternatively: Pyruvate + CoA + Oxidized flavodoxin <=> Acetyl-CoA + CO2 + Reduced flavodoxin (R10866, EC 1.2.8.1). Catalysed by pyruvate-ferredoxin/flavodoxin oxidoreductase: STY1419.
2) Pyruvate <=> Phosphoenolpyruvate. ATP + Pyruvate + H2O <=> AMP + Phosphoenolpyruvate + Orthophosphate (R00199, EC 2.7.9.2). Catalysed by pyruvate, water dikinase: ppsA (STY1761).
3) Phosphoenolpyruvate <=> Oxaloacetate. Orthophosphate + Oxaloacetate <=> H2O + Phosphoenolpyruvate + CO2 (R00345, EC 4.1.1.31). Catalysed by phosphoenolpyruvate carboxylase: ppc (STY3754).
4) Oxaloacetate <=> (S)-Malate. Reaction R00342 (mdh), as in step 8 of module M00982.
5) (S)-Malate <=> Fumarate. Reaction R01082 (ydhZ, fumA, fumB, fumC), as in step 7 of module M00982.
6) Fumarate <=> Succinate. Reaction R02164 (sdhA, sdhB, sdhC, sdhD, frdA, frdB, frdC, frdD), as in step 6 of module M00982.
7) Succinate <=> Succinyl-CoA. ATP + Succinate + CoA <=> ADP + Orthophosphate + Succinyl-CoA (R00405, EC 6.2.1.5). Catalysed by succinyl-CoA synthetase alpha subunit: sucD (STY0782); succinyl-CoA synthetase beta subunit: sucC (STY0781).
8) Succinyl-CoA <=> 2-Oxoglutarate. Reaction R01197. No gene is listed for this step.
9) 2-Oxoglutarate <=> Isocitrate. Isocitrate + NADP+ <=> 2-Oxoglutarate + CO2 + NADPH + H+ (R00267, EC 1.1.1.42). Catalysed by isocitrate dehydrogenase: icdA (STY1278).
10) Isocitrate <=> cis-Aconitate. Isocitrate <=> cis-Aconitate + H2O (R01900, EC 4.2.1.3). Catalysed by aconitate hydratase: acnA; aconitate hydratase 2 / 2-methylisocitrate dehydratase: acnB.
11) cis-Aconitate <=> Citrate. Citrate <=> cis-Aconitate + H2O (R01325, EC 4.2.1.3). Catalysed by aconitate hydratase: acnA; aconitate hydratase 2 / 2-methylisocitrate dehydratase: acnB.
12) Citrate <=> (3S)-Citryl-CoA. Reaction R01322. No gene is listed for this step.
13) (3S)-Citryl-CoA <=> Oxaloacetate + Acetyl-CoA. Reaction R00354. No gene is listed for this step.

## Reductive pentose phosphate cycle (Calvin cycle) (module M00165, partly present)
1) CO2 + D-Ribulose 1,5-bisphosphate <=> 3-Phospho-D-glycerate. Reaction R00024. No gene is listed for this step.
2) 3-Phospho-D-glycerate <=> 3-Phospho-D-glyceroyl phosphate. ATP + 3-Phospho-D-glycerate <=> ADP + 3-Phospho-D-glyceroyl phosphate (R01512, EC 2.7.2.3). Catalysed by phosphoglycerate kinase: pgk (STY3227).
3) 3-Phospho-D-glyceroyl phosphate <=> D-Glyceraldehyde 3-phosphate. D-Glyceraldehyde 3-phosphate + Orthophosphate + NAD+ <=> 3-Phospho-D-glyceroyl phosphate + NADH + H+ (R01061, EC 1.2.1.12). Catalysed by glyceraldehyde 3-phosphate dehydrogenase (phosphorylating): gapA (STY1825).
4) D-Glyceraldehyde 3-phosphate <=> Glycerone phosphate (R01015, EC 5.3.1.1). Catalysed by triosephosphate isomerase (TIM): tpiA (STY3789).
5) D-Glyceraldehyde 3-phosphate + Glycerone phosphate <=> D-Fructose 1,6-bisphosphate. D-Fructose 1,6-bisphosphate <=> Glycerone phosphate + D-Glyceraldehyde 3-phosphate (R01068, EC 4.1.2.13). Catalysed by fructose-bisphosphate aldolase, class II: fba (STY3226); fructose-bisphosphate aldolase, class I: fbaB (STY2370).
6) D-Fructose 1,6-bisphosphate <=> D-Fructose 6-phosphate. D-Fructose 1,6-bisphosphate + H2O <=> D-Fructose 6-phosphate + Orthophosphate (R00762, EC 3.1.3.11). Catalysed by fructose-1,6-bisphosphatase II: glpX (STY3785); fructose-1,6-bisphosphatase I: fbp (STY4774).
7) D-Fructose 6-phosphate + D-Glyceraldehyde 3-phosphate <=> D-Erythrose 4-phosphate + D-Xylulose 5-phosphate. Reaction R01067 (STY2570, STY2571, tktB, tktA), as in step 8 of module M00004.
8) D-Erythrose 4-phosphate + Glycerone phosphate <=> Sedoheptulose 1,7-bisphosphate. Sedoheptulose 1,7-bisphosphate <=> Glycerone phosphate + D-Erythrose 4-phosphate (R01829, EC 4.1.2.13). Catalysed by fructose-bisphosphate aldolase, class II: fba; fructose-bisphosphate aldolase, class I: fbaB.
9) From the product of step 7: D-Erythrose 4-phosphate + D-Fructose 6-phosphate <=> Sedoheptulose 7-phosphate + D-Glyceraldehyde 3-phosphate. Reaction R08575 (talB, talA), as in step 7 of module M00004.
10) From the product of step 8: Sedoheptulose 1,7-bisphosphate <=> Sedoheptulose 7-phosphate. Reaction R01845. No gene is listed for this step.
11) Sedoheptulose 7-phosphate + D-Glyceraldehyde 3-phosphate <=> D-Ribose 5-phosphate + D-Xylulose 5-phosphate. Reaction R01641 (STY2570, STY2571, tktB, tktA), as in step 6 of module M00004.
12) D-Ribose 5-phosphate <=> D-Ribulose 5-phosphate. Reaction R01056 (rpiA), as in step 5 of module M00004.
13) From the product of step 11: D-Xylulose 5-phosphate <=> D-Ribulose 5-phosphate. Reaction R01529 (STY3790, rpe), as in step 4 of module M00004.
14) D-Ribulose 5-phosphate <=> D-Ribulose 1,5-bisphosphate. Reaction R01523. No gene is listed for this step.

## Lysine degradation, bacteria, L-lysine => glutarate => succinate/acetyl-CoA (module M00957, partly present)
1) L-Lysine <=> 5-Aminopentanamide. Reaction R00449. No gene is listed for this step.
2) 5-Aminopentanamide <=> 5-Aminopentanoate. Reaction R02273. No gene is listed for this step.
3) 5-Aminopentanoate <=> 5-Oxopentanoate. Reaction R02274 (gabT), as in step 4 of module M00956.
4) 5-Oxopentanoate <=> Glutarate. Reaction R02401 (gabD), as in step 5 of module M00956.
5) Glutarate + 2-Oxoglutarate <=> (S)-2-Hydroxyglutarate + Succinate. Reaction R12216 (STY2909), as in step 6 of module M00956.
6) (S)-2-Hydroxyglutarate <=> 2-Oxoglutarate. Reaction R12217 (ygaF), as in step 7 of module M00956.
7) From the product of step 4: Glutarate <=> Glutaryl-CoA. Reaction R13035. No gene is listed for this step.
8) Glutaryl-CoA <=> Crotonoyl-CoA. Reaction R02488. No gene is listed for this step.
9) Crotonoyl-CoA <=> (S)-3-Hydroxybutanoyl-CoA. (S)-3-Hydroxybutanoyl-CoA <=> Crotonoyl-CoA + H2O (R03026, EC 4.2.1.17). Catalysed by 3-hydroxyacyl-CoA dehydrogenase / enoyl-CoA hydratase / 3-hydroxybutyryl-CoA epimerase: STY2620; 3-hydroxyacyl-CoA dehydrogenase / enoyl-CoA hydratase / 3-hydroxybutyryl-CoA epimerase / enoyl-CoA isomerase: fadB (STY3577).
10) (S)-3-Hydroxybutanoyl-CoA <=> Acetoacetyl-CoA. (S)-3-Hydroxybutanoyl-CoA + NAD+ <=> Acetoacetyl-CoA + NADH + H+ (R01975, EC 1.1.1.35). Catalysed by 3-hydroxyacyl-CoA dehydrogenase / enoyl-CoA hydratase / 3-hydroxybutyryl-CoA epimerase: STY2620; 3-hydroxyacyl-CoA dehydrogenase / enoyl-CoA hydratase / 3-hydroxybutyryl-CoA epimerase / enoyl-CoA isomerase: fadB.
11) Acetoacetyl-CoA <=> Acetyl-CoA. 2 Acetyl-CoA <=> CoA + Acetoacetyl-CoA (R00238, EC 2.3.1.16, 2.3.1.9). Catalysed by acetyl-CoA C-acetyltransferase: yqeF (STY3164); acetyl-CoA acyltransferase: STY2621, fadA (STY3578).

## Homoprotocatechuate degradation, homoprotocatechuate => 2-oxohept-3-enedioate (module M00533, partly present)
1) 3,4-Dihydroxyphenylacetate <=> 2-Hydroxy-5-carboxymethylmuconate semialdehyde. 3,4-Dihydroxyphenylacetate + Oxygen <=> 2-Hydroxy-5-carboxymethylmuconate semialdehyde (R03303, EC 1.13.11.15). Catalysed by 3,4-dihydroxyphenylacetate 2,3-dioxygenase: hpcB (STY1137).
2) 2-Hydroxy-5-carboxymethylmuconate semialdehyde <=> 5-Carboxymethyl-2-hydroxymuconate. Reaction R04418. No gene is listed for this step.
3) 5-Carboxymethyl-2-hydroxymuconate <=> 5-Carboxy-2-oxohept-3-enedioate (R04379, EC 5.3.3.10). Catalysed by 5-carboxymethyl-2-hydroxymuconate isomerase: hpcD (STY1138).
4) 5-Carboxy-2-oxohept-3-enedioate <=> 2-Hydroxyhepta-2,4-dienedioate. 5-Carboxy-2-oxohept-3-enedioate <=> 2-Hydroxyhepta-2,4-dienedioate + CO2 (R04380, EC 4.1.1.68). Catalysed by 5-oxopent-3-ene-1,2,5-tricarboxylate decarboxylase / 2-hydroxyhepta-2,4-diene-1,7-dioate isomerase: hpaG (STY1134).
5) 2-Hydroxyhepta-2,4-dienedioate <=> 2-Oxohept-3-enedioate. 2-Oxohept-3-enedioate <=> 2-Hydroxyhepta-2,4-dienedioate (R04134, EC 5.3.3.-). Catalysed by 5-oxopent-3-ene-1,2,5-tricarboxylate decarboxylase / 2-hydroxyhepta-2,4-diene-1,7-dioate isomerase: hpaG.

## Galacturonate degradation, bacteria, galacturonate => pyruvate + glyceraldehyde-3P (module M00631, partly present)
1) D-Galacturonate <=> D-Tagaturonate (R01983, EC 5.3.1.12). Catalysed by glucuronate isomerase: uxaC (STY3308).
2) D-Tagaturonate <=> D-Altronate. Reaction R02555. No gene is listed for this step.
3) D-Altronate <=> 2-Dehydro-3-deoxy-D-gluconate. D-Altronate <=> 2-Dehydro-3-deoxy-D-gluconate + H2O (R01540, EC 4.2.1.7). Catalysed by altronate dehydratase small subunit: STY0700; altronate dehydratase large subunit: STY0701.
4) 2-Dehydro-3-deoxy-D-gluconate <=> 2-Dehydro-3-deoxy-6-phospho-D-gluconate. ATP + 2-Dehydro-3-deoxy-D-gluconate <=> ADP + 2-Dehydro-3-deoxy-6-phospho-D-gluconate (R01541, EC 2.7.1.45). Catalysed by 2-dehydro-3-deoxygluconokinase: kdgK (STY4191).
5) 2-Dehydro-3-deoxy-6-phospho-D-gluconate <=> Pyruvate + D-Glyceraldehyde 3-phosphate. Reaction R05605 (eda, STY4018), as in step 4 of module M00008.

## Further reactions
* Acetyl-CoA <=> Malonyl-CoA. ATP + Acetyl-CoA + HCO3- <=> ADP + Orthophosphate + Malonyl-CoA (R00742, EC 6.4.1.2). Catalysed by acetyl-CoA carboxylase, biotin carboxylase subunit: accC (STY3560); acetyl-CoA carboxylase carboxyl transferase subunit alpha: accA (STY0255); acetyl-CoA carboxylase carboxyl transferase subunit beta: accD (STY2597); acetyl-CoA carboxylase biotin carboxyl carrier protein: accB (STY3559).
* 3-Hydroxypropionyl-CoA <=> Propenoyl-CoA. 3-Hydroxypropionyl-CoA <=> Propenoyl-CoA + H2O (R03045, EC 4.2.1.17). Catalysed by 3-hydroxyacyl-CoA dehydrogenase / enoyl-CoA hydratase / 3-hydroxybutyryl-CoA epimerase: STY2620; 3-hydroxyacyl-CoA dehydrogenase / enoyl-CoA hydratase / 3-hydroxybutyryl-CoA epimerase / enoyl-CoA isomerase: fadB.
* Propenoyl-CoA <=> Propanoyl-CoA. Propanoyl-CoA + NADP+ <=> Propenoyl-CoA + NADPH + H+ (R00919, EC 1.3.1.-). Catalysed by acrylyl-CoA reductase (NADPH): yhdH (STY3556).
* Acetaldehyde <=> Acetyl-CoA. Acetaldehyde + CoA + NAD+ <=> Acetyl-CoA + NADH + H+ (R00228, EC 1.2.1.10). Catalysed by aldehyde dehydrogenase: eutE (STY2700); acetaldehyde dehydrogenase / alcohol dehydrogenase: adh (STY1302).
* Oxaloacetate + Acetyl-CoA <=> Citrate. Citrate + CoA <=> Acetyl-CoA + H2O + Oxaloacetate (R00351, EC 2.3.3.1, 2.3.3.5). Catalysed by citrate synthase: gltA (STY0773); 2-methylcitrate synthase: prpC.
* Isocitrate <=> Oxalosuccinate. Isocitrate + NADP+ <=> Oxalosuccinate + NADPH + H+ (R01899, EC 1.1.1.42). Catalysed by isocitrate dehydrogenase: icdA.
* Oxalosuccinate <=> 2-Oxoglutarate. Oxalosuccinate <=> 2-Oxoglutarate + CO2 (R00268, EC 1.1.1.42). Catalysed by isocitrate dehydrogenase: icdA.
* 2-Oxoglutarate <=> L-Glutamate. L-Glutamate + NADP+ + H2O <=> 2-Oxoglutarate + Ammonia + NADPH + H+ (R00248, EC 1.4.1.13, 1.4.1.3, 1.4.1.4). Catalysed by glutamate dehydrogenase (NAD(P)+): gdhA (STY1922); glutamate dehydrogenase (NADP+): gdhA (STY1815); glutamate synthase (NADPH) large chain: gltB (STY3510); glutamate synthase (NADPH) small chain: gltD (STY3511).
* L-Lysine <=> D-Lysine (R00460, EC 5.1.1.10). Catalysed by amino-acid racemase: ygeA (STY3159).
* (R)-2-Hydroxyglutarate <=> 2-Oxoglutarate (R13036, EC 1.1.-.-). Catalysed by (R)-2-hydroxyglutarate dehydrogenase: STY1758.
* Glycine <=> L-Serine. 5,10-Methylenetetrahydrofolate + Glycine + H2O <=> Tetrahydrofolate + L-Serine (R00945, EC 2.1.2.1). Catalysed by glycine hydroxymethyltransferase: glyA (STY2802), STY3764.
* Hydroxypyruvate <=> D-Glycerate. D-Glycerate + NAD+ <=> Hydroxypyruvate + NADH + H+ (R01388, EC 1.1.1.81). Catalysed by glyoxylate/hydroxypyruvate/2-ketogluconate reductase: yiaE (STY4156); glyoxylate/hydroxypyruvate reductase: STY1172.
* D-Glycerate <=> 2-Phospho-D-glycerate. D-Glycerate + ATP <=> 2-Phospho-D-glycerate + ADP (R08572, EC 2.7.1.165). Catalysed by glycerate 2-kinase: glxK (STY0573), STY2730, STY3097, STY3429.
* 2-Phospho-D-glycerate <=> Phosphoenolpyruvate. 2-Phospho-D-glycerate <=> Phosphoenolpyruvate + H2O (R00658, EC 4.2.1.11). Catalysed by enolase 1/2/3: eno (STY3081).
* 5-Carboxy-2-pentenoyl-CoA <=> (3S)-3-Hydroxyadipyl-CoA. 5-Carboxy-2-pentenoyl-CoA + H2O <=> (3S)-3-Hydroxyadipyl-CoA (R06942, EC 4.2.1.17). Catalysed by 3-hydroxyacyl-CoA dehydrogenase / enoyl-CoA hydratase / 3-hydroxybutyryl-CoA epimerase: STY2620; 3-hydroxyacyl-CoA dehydrogenase / enoyl-CoA hydratase / 3-hydroxybutyryl-CoA epimerase / enoyl-CoA isomerase: fadB.
* (3S)-3-Hydroxyadipyl-CoA <=> 3-Oxoadipyl-CoA. (3S)-3-Hydroxyadipyl-CoA + NAD+ <=> 3-Oxoadipyl-CoA + NADH + H+ (R06941, EC 1.1.1.35). Catalysed by 3-hydroxyacyl-CoA dehydrogenase / enoyl-CoA hydratase / 3-hydroxybutyryl-CoA epimerase: STY2620; 3-hydroxyacyl-CoA dehydrogenase / enoyl-CoA hydratase / 3-hydroxybutyryl-CoA epimerase / enoyl-CoA isomerase: fadB.
* 3-Oxoadipyl-CoA <=> Succinyl-CoA. Succinyl-CoA + Acetyl-CoA <=> CoA + 3-Oxoadipyl-CoA (R00829, EC 2.3.1.16). Catalysed by acetyl-CoA acyltransferase: STY2621, fadA.
* Acetate <=> Acetyl-CoA. ATP + Acetate + CoA <=> AMP + Diphosphate + Acetyl-CoA (R00235, EC 6.2.1.1). Catalysed by acetyl-CoA synthetase: acs (STY4473).
* CO2 <=> Formate. CO2 + Hydrogen <=> Formate (R12754, EC 1.17.98.5). Catalysed by formate dehydrogenase (hydrogenase) / hydrogen-dependent carbon dioxide reductase: fdhF (STY4484).
* 10-Formyltetrahydrofolate <=> 5,10-Methenyltetrahydrofolate. 5,10-Methenyltetrahydrofolate + H2O <=> 10-Formyltetrahydrofolate + H+ (R01655, EC 3.5.4.9). Catalysed by methylenetetrahydrofolate dehydrogenase (NADP+) / methenyltetrahydrofolate cyclohydrolase: folD (STY0588).
* 5,10-Methenyltetrahydrofolate <=> 5,10-Methylenetetrahydrofolate. 5,10-Methylenetetrahydrofolate + NADP+ <=> 5,10-Methenyltetrahydrofolate + NADPH (R01220, EC 1.5.1.5). Catalysed by methylenetetrahydrofolate dehydrogenase (NADP+) / methenyltetrahydrofolate cyclohydrolase: folD.
* 5,10-Methylenetetrahydrofolate <=> 5-Methyltetrahydrofolate. 5-Methyltetrahydrofolate + NAD+ <=> 5,10-Methylenetetrahydrofolate + NADH + H+ (R07168, EC 1.5.1.54). Catalysed by methylenetetrahydrofolate reductase (NADH): metF (STY3761).
* (2R)-3-Sulfolactate <=> 3-Sulfopyruvate. (2R)-3-Sulfolactate + NAD+ <=> 3-Sulfopyruvate + NADH + H+ (R07136, EC 1.1.1.37). Catalysed by malate dehydrogenase: mdh.
* D-Galactonate <=> 2-Dehydro-3-deoxy-D-galactonate. D-Galactonate <=> 2-Dehydro-3-deoxy-D-galactonate + H2O (R03033, EC 4.2.1.6). Catalysed by galactonate dehydratase: STY2500.
* L-Aspartate <=> 4-Phospho-L-aspartate. ATP + L-Aspartate <=> ADP + 4-Phospho-L-aspartate (R00480, EC 2.7.2.4). Catalysed by aspartate kinase: lysC (STY4416); bifunctional aspartokinase / homoserine dehydrogenase 1: thrA (STY0002); bifunctional aspartokinase / homoserine dehydrogenase 2: metL (STY3768).
* 4-Phospho-L-aspartate <=> L-Aspartate 4-semialdehyde. L-Aspartate 4-semialdehyde + Orthophosphate + NADP+ <=> 4-Phospho-L-aspartate + NADPH + H+ (R02291, EC 1.2.1.11). Catalysed by aspartate-semialdehyde dehydrogenase: asd (STY4271).
* D-Fructose 6-phosphate <=> D-Fructose 1,6-bisphosphate. ATP + D-Fructose 6-phosphate <=> ADP + D-Fructose 1,6-bisphosphate (R00756, EC 2.7.1.11). Catalysed by 6-phosphofructokinase 1: pfkA (STY3809); 6-phosphofructokinase 2: pfkB (STY1785).
* Oxaloacetate <=> Phosphoenolpyruvate. ATP + Oxaloacetate <=> ADP + Phosphoenolpyruvate + CO2 (R00341, EC 4.1.1.49). Catalysed by phosphoenolpyruvate carboxykinase (ATP): pckA (STY4296).
* (S)-Malate <=> Pyruvate + CO2. (S)-Malate + NADP+ <=> Pyruvate + CO2 + NADPH + H+ (R00216, EC 1.1.1.40). Catalysed by malate dehydrogenase (oxaloacetate-decarboxylating)(NADP+): maeB (STY2709).
* Acetaldehyde <=> Acetate. Acetaldehyde + NADP+ + H2O <=> Acetate + NADPH + H+ (R00711, EC 1.2.1.-). Catalysed by aldehyde dehydrogenase: aldB (STY4116).
* Ethylene glycol <=> Glycolaldehyde. Ethylene glycol + NAD+ <=> Glycolaldehyde + NADH + H+ (R01781, EC 1.1.1.77). Catalysed by lactaldehyde reductase: fucO (STY3112).
* Glycolate <=> Glyoxylate. Glycolate + NADP+ <=> Glyoxylate + NADPH + H+ (R00465, EC 1.1.1.79). Catalysed by glyoxylate/hydroxypyruvate/2-ketogluconate reductase: yiaE; glyoxylate/hydroxypyruvate reductase: STY1172.
* (S)-Malate <=> Glyoxylate. (S)-Malate + CoA <=> Acetyl-CoA + H2O + Glyoxylate (R00472, EC 2.3.3.9). Catalysed by malate synthase: aceB (STY4401).
* Pyruvate <=> Phosphoenolpyruvate. ATP + Pyruvate <=> ADP + Phosphoenolpyruvate (R00200, EC 2.7.1.40). Catalysed by pyruvate kinase: pykF (STY1744), pykA (STY2096).
* Phosphonoacetaldehyde <=> Acetaldehyde. Phosphonoacetaldehyde + H2O <=> Acetaldehyde + Orthophosphate (R00747, EC 3.11.1.1). Catalysed by phosphonoacetaldehyde hydrolase: phnX (STY0471).
* Pyruvate <=> Acetyl-CoA. Pyruvate + CoA + NAD+ <=> Acetyl-CoA + CO2 + NADH + H+ (R00209, EC 1.2.1.104). Catalysed by pyruvate dehydrogenase E1 component: aceE (STY0175); dihydrolipoyl dehydrogenase: lpdA (STY0177); pyruvate dehydrogenase E2 component (dihydrolipoyllysine-residue acetyltransferase): aceF (STY0176).
* Pyruvate <=> Acetyl-CoA. Acetyl-CoA + Formate <=> CoA + Pyruvate (R00212, EC 2.3.1.54). Catalysed by formate C-acetyltransferase: pflB (STY0973), tdcE (STY3423).
* Pyruvate + Succinate semialdehyde <=> 2,4-Dihydroxyhept-2-enedioate. Succinate semialdehyde + Pyruvate <=> 2,4-Dihydroxyhept-2-enedioate (R01647, EC 4.1.2.52). Catalysed by 4-hydroxy-2-oxoheptanedioate aldolase: hpcH (STY1140).
* Succinate semialdehyde <=> Succinate. Succinate semialdehyde + NAD+ + H2O <=> Succinate + NADH + H+ (R00713, EC 1.2.1.16, 1.2.1.24). Catalysed by succinate-semialdehyde dehydrogenase / glutarate-semialdehyde dehydrogenase: gabD; succinate-semialdehyde dehydrogenase: STY1536.
* Succinate semialdehyde <=> Succinate. Succinate semialdehyde + NADP+ + H2O <=> Succinate + NADPH + H+ (R00714, EC 1.2.1.16, 1.2.1.79). Catalysed by succinate-semialdehyde dehydrogenase / glutarate-semialdehyde dehydrogenase: gabD; succinate-semialdehyde dehydrogenase: STY1536.
* L-Glutamate <=> L-Glutamine. 2 L-Glutamate + NADP+ <=> L-Glutamine + 2-Oxoglutarate + NADPH + H+ (R00114, EC 1.4.1.13). Catalysed by glutamate synthase (NADPH) large chain: gltB; glutamate synthase (NADPH) small chain: gltD.
